Citrate cycle (TCA cycle) in Photorhabdus asymbiotica
Subsystem of 291112.3 (emmamglass/ProbioticsAndWomensHealth), a genome-scale metabolic model of Photorhabdus asymbiotica. It holds 13 reactions and 22 genes.
The model file names no subsystems; reactions are grouped by the subsystem or pathway that their identifiers have in BiGG, VMH, KEGG or MetaCyc, so a group may be only a fragment of its pathway.
The model names genes by KEGG entries, such as pay:PAU_02978. These are probably homologs, not this organism's own genes.

1. Complex_II (rxn30643_c), EC 1.3.5.1
   Q + Succinate ⇌ Fumarate + QH2  (cytosol)
   Genes: pay:PAU_02978 or pay:PAU_03749 or pay:PAU_02977 or pay:PAU_03751 or pay:PAU_03748 or pay:PAU_02976 or lhk:LHK_02418 or pay:PAU_02975 or pay:PAU_03750

2. Fumarate Hydratase (rxn33856_c), EC 4.2.1.2
   L-Malate ⇌ H2O + Fumarate  (cytosol)
   Genes: pay:PAU_02159

3. Succinate Thiokinase (rxn28991_c), EC 6.2.1.5
   ATP + CoA + Succinate ⇌ ADP + Phosphate + Succinyl-CoA  (cytosol)
   Genes: pay:PAU_02972 or pay:PAU_02971

4. 2-oxoacid dehydrogenase family protein (rxn31235_c), EC 2.3.1.61
   Dihydrolipoamide-E + Succinyl-CoA ⇌ S-Succinyldihydrolipoamide-E + CoA  (cytosol)
   Genes: pay:PAU_02973 or pay:PAU_02672

5. 2-oxoglutarate dehydrogenase E1 component, putative / oxoglutarate decarboxylase, putative / alpha-ketoglutaric dehydrogenase, putative (rxn31243_c), EC 1.2.4.2
   3-Carboxy-1-hydroxypropyl-ThPP + Enzyme N6-(lipoyl)lysine ⇌ TPP + S-Succinyldihydrolipoamide-E  (cytosol)
   Genes: pay:PAU_02974

6. 2-Oxoglutarate Dehydrogenase E1 Component, Putative / Oxoglutarate Decarboxylase, Putative / Alpha-Ketoglutaric Dehydrogenase, Putative (rxn31217_c), EC 1.2.4.2
   2-Oxoglutarate + TPP + H+ → 3-Carboxy-1-hydroxypropyl-ThPP + CO2  (cytosol)
   Genes: pay:PAU_02974

7. Malate Dehydrogenase (Nad) (rxn34245_c), EC 1.1.1.299, 1.1.1.37
   NAD + L-Malate ⇌ NADH + Oxaloacetate + H+  (cytosol)
   Genes: pay:PAU_04048

8. Citrate Synthase (rxn34204_c), EC 2.3.3.1, 2.3.3.16, 2.3.3.3
   H2O + Acetyl-CoA + Oxaloacetate → CoA + H+ + Citrate  (cytosol)
   Genes: pay:PAU_02979

9. Aconitate Hydratase (rxn33231_c), EC 4.2.1.3, 4.2.1.4
   Citrate ⇌ H2O + cis-Aconitate  (cytosol)
   Genes: pay:PAU_02077 or hyf:DTO96_101282 or pay:PAU_01141

10. Aconitate Hydratase, Cytoplasmic, Putative / Citrate Hydro-Lyase/Aconitase, Putative (rxn34304_c), EC 4.2.1.3
   H2O + cis-Aconitate ⇌ Isocitrate  (cytosol)
   Genes: pay:PAU_02077 or hyf:DTO96_101282 or pay:PAU_01141

11. Isocitrate:Nadp+ Oxidoreductase (rxn32171_c), EC 1.1.1.42
   NADP + Isocitrate ⇌ NADPH + H+ + Oxalosuccinate  (cytosol)
   Genes: pay:PAU_01740

12. IDH (ambiguous) (rxn25051_c), EC 1.1.1.42, 4.1.1.-
   Oxalosuccinate + H+ → CO2 + 2-Oxoglutarate  (cytosol)
   Genes: pay:PAU_01740

13. Pyruvic Carboxylase (rxn28116_c), EC 6.4.1.1
   ATP + Pyruvate + H2CO3 → ADP + Phosphate + Oxaloacetate + H+  (cytosol)
   Genes: tkm:TK90_1606

Genes: pay:PAU_02973, pay:PAU_02672, pay:PAU_02978, pay:PAU_03749, pay:PAU_02977, pay:PAU_03751, pay:PAU_03748, pay:PAU_02976, lhk:LHK_02418, pay:PAU_02975, pay:PAU_03750, pay:PAU_02972, pay:PAU_02971, pay:PAU_02077, hyf:DTO96_101282, pay:PAU_01141, pay:PAU_04048, pay:PAU_02979, pay:PAU_02974, pay:PAU_02159, pay:PAU_01740, tkm:TK90_1606